Path2Models BMID000000140217: Phenylalanine metabolism
Organism: Janthinobacterium sp. (strain Marseille)
20 reactions and 24 genes.
The model assigns no subsystems; reactions are grouped by the KEGG pathway of their KEGG reaction, so a group may be only a fragment of its pathway. Arrows are two-way because the pipeline did not curate directions.

- 2-oxoglutarate + L-phenylalanine <=> keto-phenylpyruvate + L-glutamate in the intracellular. L-Phenylalanine:2-oxoglutarate aminotransferase (EC 2.6.1.1, 2.6.1.24, 2.6.1.42, 2.6.1.5, 2.6.1.57, 2.6.1.58, 2.6.1.60, 2.6.1.7, 2.6.1.9), encoded by mma_1247 or mma_1951 or mma_2672 or MetaCyc_GJ8U_1336_MONOMER or MetaCyc_GJ8U_1413_MONOMER or MetaCyc_GJ8U_2378_MONOMER or MetaCyc_GJ8U_1271_MONOMER.
- 2-oxoglutarate + D-phenylalanine zwitterion <=> keto-phenylpyruvate + D-glutamate in the intracellular. D-Phenylalanine:2-oxoglutarate aminotransferase (EC 2.6.1.21), encoded by mma_3249.
- H2O + D-phenylalanine zwitterion + an oxidized electron acceptor <=> NH4(+) + keto-phenylpyruvate + AH2 in the intracellular. D-phenylalanine:acceptor oxidoreductase (deaminating) (EC 1.4.99.1), encoded by mma_0406 or mma_0667 or mma_1540.
- H2O + NAD(+) + L-phenylalanine <=> H(+) + NADH(2-) + NH4(+) + keto-phenylpyruvate in the intracellular. L-phenylalanine:NAD+ oxidoreductase (deaminating) (EC 1.4.1.20, 1.4.1.9), encoded by mma_1247 or mma_1951 or mma_2672.
- H(+) + NADH(2-) + acetyl-CoA(4-) <=> CoA + acetaldehyde + NAD(+) in the intracellular. acetaldehyde:NAD+ oxidoreductase (CoA-acetylating) (EC 1.2.1.10), no gene assigned.
- pyruvate + acetaldehyde <=> 4-hydroxy-2-oxopentanoate in the intracellular. 4-hydroxy-2-oxopentanoate pyruvate-lyase (acetaldehyde-forming) (EC 4.1.3.39), no gene assigned.
- H2O + 2-Hydroxy-2,4-pentadienoate <=> 4-hydroxy-2-oxopentanoate in the intracellular. R02601 (EC 4.2.1.-, 4.2.1.80), encoded by MetaCyc_GJ8U_320_MONOMER.
- H(+) + NADH(2-) + 3-oxoadipyl-CoA(5-) <=> 3-hydroxyadipyl-CoA + NAD(+) in the intracellular. (S)-3-hydroxyacyl-CoA:NAD+ oxidoreductase (EC 1.1.1.157, 1.1.1.35), encoded by MetaCyc_GJ8U_3135_MONOMER.
- H2O + 2,3-didehydroadipoyl-CoA <=> 3-hydroxyadipyl-CoA in the intracellular. (3S)-3-hydroxyacyl-CoA hydro-lyase (EC 4.2.1.17), encoded by mma_0240.
- H(+) + NADH(2-) + phenylacetaldehyde <=> 2-phenylethanol + NAD(+) in the intracellular. Phenylethylalcohol:NAD+ oxidoreductase (EC 1.1.1.1, 1.1.1.90), encoded by MetaCyc_GJ8U_93_MONOMER or MetaCyc_GJ8U_221_MONOMER or MetaCyc_GJ8U_1194_MONOMER.
- H2O + dioxygen + L-phenylalanine <=> NH4(+) + keto-phenylpyruvate + hydrogen peroxide in the intracellular. L-Phenylalanine:oxygen oxidoreductase (deaminating) (EC 1.4.3.2), encoded by mma_1247 or mma_1951 or mma_2672.
- pyruvate + L-phenylalanine <=> keto-phenylpyruvate + L-alanine zwitterion in the intracellular. L-phenylalanine:pyruvate aminotransferase (EC 2.6.1.58), encoded by mma_1247 or mma_1951 or mma_2672.
- benzoate + glycine <=> N-benzoylglycine + H2O in the intracellular. N-Benzoylglycine amidohydrolase (EC 3.5.1.32), encoded by mma_0273 or mma_3336 or MetaCyc_GJ8U_280_MONOMER or MetaCyc_GJ8U_3383_MONOMER.
- CoA + 3-oxoadipyl-CoA(5-) <=> acetyl-CoA(4-) + succinyl-CoA(5-) in the intracellular. Succinyl-CoA:acetyl-CoA C-acyltransferase (EC 2.3.1.-, 2.3.1.16, 2.3.1.174), encoded by mma_3089.
- H2O + oxepin-CoA <=> 3-oxo-5,6-dehydrosuberyl-CoA semialdehyde in the intracellular. 2-oxepin-2(3H)-ylideneacetyl-CoA hydrolyase (EC 3.7.1.16), no gene assigned.
- H2O + 3-oxo-5,6-dehydrosuberyl-CoA semialdehyde + NADP(+) <=> 2 H(+) + 3-oxo-5,6-dehydrosuberyl-CoA + NADPH in the intracellular. 3-oxo-5,6-dehydrosuberyl-CoA semialdehyde:NADP+ oxidoreductase (EC 1.17.1.7), no gene assigned.
- oxepin-CoA <=> 2-(1,2-epoxy-1,2-dihydrophenyl)acetyl-CoA in the intracellular. 2-(1,2-epoxy-1,2-dihydrophenyl)acetyl-CoA isomerase (EC 5.3.3.18), encoded by MetaCyc_GJ8U_241_MONOMER.
- H2O + 2-(1,2-epoxy-1,2-dihydrophenyl)acetyl-CoA + NADP(+) <=> H(+) + dioxygen + phenylacetyl-CoA(4-) + NADPH in the intracellular. phenylacetyl-CoA:oxygen oxidoreductase (1,2-epoxidizing) (EC 1.14.13.149), no gene assigned.
- dioxygen + L-phenylalanine <=> CO(2) + 2-phenylacetamide in the intracellular. L-Phenylalanine:oxygen 2-oxidoreductase (decarboxylating) (EC 1.11.1.21, 1.11.1.7), encoded by mma_1554.
- diphosphate(3-) + AMP + phenylacetyl-CoA(4-) <=> CoA + ATP + phenylacetate in the intracellular. Phenylacetate:CoA ligase (EC 6.2.1.-, 6.2.1.30), no gene assigned.